A KEGG organism pathway
Organism: Wolbachia endosymbiont of Chrysomya megacephala (Prokaryotes > Bacteria > Alphaproteobacteria > Wolbachia)
Derived from the reference map by orthology, which does not show that the pathway is active here.

## Reactions
* D-Mannose 6-phosphate <=> D-Mannose 1-phosphate (R01818, EC 5.4.2.8). Catalysed by phosphomannomutase: CAI20_03145.
* D-Fructose 1,6-bisphosphate => D-Fructose 6-phosphate. D-Fructose 1,6-bisphosphate + H2O <=> D-Fructose 6-phosphate + Orthophosphate (R00762, EC 3.1.3.11). Catalysed by fructose-1,6-bisphosphatase II: CAI20_04475.
* D-Fructose 1,6-bisphosphate <=> D-Glyceraldehyde 3-phosphate. D-Fructose 1,6-bisphosphate <=> Glycerone phosphate + D-Glyceraldehyde 3-phosphate (R01068, EC 4.1.2.13). Catalysed by fructose-bisphosphate aldolase, class I: CAI20_02870.
* D-Glyceraldehyde 3-phosphate <=> Glycerone phosphate (R01015, EC 5.3.1.1). Catalysed by triosephosphate isomerase (TIM): CAI20_06090.
* D-Fructose 1-phosphate <=> Glycerone phosphate + D-Glyceraldehyde (R02568, EC 4.1.2.13). Catalysed by fructose-bisphosphate aldolase, class I: CAI20_02870.

Name of this pathway: Fructose and mannose metabolism - Wolbachia endosymbiont of Chrysomya megacephala
KEGG pathway wem00051
Class: Metabolism > Carbohydrate metabolism
